One subsystem of 796 (emmaatlls/git_repository_emma), a genome-scale metabolic model of an organism or community that the file does not name: 3 reactions and 1 gene.
The model file names no subsystems; reactions are grouped by the subsystem or pathway that their identifiers have in BiGG, VMH, KEGG or MetaCyc, so a group may be only a fragment of its pathway.

reaction | equation | compartment | EC | gene rule | PMID
4HGLSD | L 4 Hydroxyglutamate semialdehyde + H2O + NAD+ ⇌ L erythro 4 Hydroxyglutamate + 2 H+ + NADH | cytosol | 1.2.1.88 | - | -
Dehydroglycine Hydratase | Dehydroglycine + H2O + H+ → Glyoxylate + Ammonium | cytosol | - | none (spontaneous) | -
Glycolate dehydrogenase (NAD) | Glyoxylate + H+ + NADH → Glycolate + NAD+ | cytosol | 1.1.1.26, 1.1.1.29, 1.1.1.79 | CPMLCC_00180 | -

Subsystem: Glyoxylate Metabolism